# Cardiolipin Biosynthesis CL(18:2(9Z,12Z)/22:5(4Z,7Z,10Z,13Z,16Z)/20:4(5Z,8Z,11Z,14Z)/20:5(5Z,8Z,11Z,14Z,17Z)) (SMP0296723)

Organism: Mus musculus
Category: Metabolite Pathway / Metabolic

## Description
Cardiolipin (CL) is an important component of the inner mitochondrial membrane where it constitutes about 20% of the total lipid composition. It is essential for the optimal function of numerous enzymes that are involved in mitochondrial energy metabolism (Wikipedia). Cardiolipin biosynthesis occurs mainly in the mitochondria, but there also exists an alternative synthesis route for CDP-diacylglycerol that takes place in the endoplasmic reticulum. This second route may supplement this pathway. All membrane-localized enzymes are coloured dark green in the image. First, dihydroxyacetone phosphate (or glycerone phosphate) from glycolysis is used by the cytosolic enzyme glycerol-3-phosphate dehydrogenase [NAD(+)] to synthesize sn-glycerol 3-phosphate. Second, the mitochondrial outer membrane enzyme glycerol-3-phosphate acyltransferase esterifies an acyl-group to the sn-1 position of sn-glycerol 3-phosphate to form 1-acyl-sn-glycerol 3-phosphate (lysophosphatidic acid or LPA). Third, the enzyme 1-acyl-sn-glycerol-3-phosphate acyltransferase converts LPA into phosphatidic acid (PA or 1,2-diacyl-sn-glycerol 3-phosphate) by esterifying an acyl-group to the sn-2 position of the glycerol backbone. PA is then transferred to the inner mitochondrial membrane to continue cardiolipin synthesis. Fourth, magnesium-dependent phosphatidate cytidylyltransferase catalyzes the conversion of PA into CDP-diacylglycerol. Fifth, CDP-diacylglycerol--glycerol-3-phosphate 3-phosphatidyltransferase synthesizes phosphatidylglycerophosphate (PGP). Sixth, phosphatidylglycerophosphatase and protein-tyrosine phosphatase dephosphorylates PGP to form phosphatidylglycerol (PG). Last, cardiolipin synthase catalyzes the synthesis of cardiolipin by transferring a phosphatidyl group from a second CDP-diacylglycerol to PG. It requires a divalent metal cation cofactor.

## Reactions among these elements
1. Dihydroxyacetone phosphate + NADH => Glycerol 3-phosphate + NAD; catalyst: Glycerol-3-phosphate dehydrogenase [NAD(+)], cytoplasmic (Gpd1)
2. Linoleoyl-CoA + Glycerol 3-phosphate => Coenzyme A + LysoPA(18:2(9Z,12Z)/0:0); catalyst: Glycerol-3-phosphate acyltransferase (Gpam), glycerol-3-phosphate acyltransferase
3. LysoPA(18:2(9Z,12Z)/0:0) + Osbondoyl-CoA => PA(18:2(9Z,12Z)/22:5(4Z,7Z,10Z,13Z,16Z)) + Coenzyme A; catalyst: 1-Acyl-sn-glycerol-3-phosphate acyltransferase epsilon (Agpat5)
4. Cytidine triphosphate + PA(18:2(9Z,12Z)/22:5(4Z,7Z,10Z,13Z,16Z)) => Pyrophosphate + CDP-DG(18:2(9Z,12Z)/22:5(4Z,7Z,10Z,13Z,16Z)); catalyst: Phosphatidate cytidylyltransferase 2 (Cds2)
5. CDP-DG(18:2(9Z,12Z)/22:5(4Z,7Z,10Z,13Z,16Z)) + Glycerol 3-phosphate => PGP(18:2(9Z,12Z)/22:5(4Z,7Z,10Z,13Z,16Z)) + Cytidine monophosphate; catalyst: CDP-diacylglycerol--glycerol-3-phosphate 3-phosphatidyltransferase, mitochondrial (Pgs1)

## Proteins
Glycerol-3-phosphate dehydrogenase [NAD(+)], cytoplasmic (Gpd1, P13707); Glycerol-3-phosphate dehydrogenase [NAD(+)], cytoplasmic (Gpd1, Q5DTS5); 1-Acyl-sn-glycerol-3-phosphate acyltransferase epsilon (Agpat5, Q9D1E8); 1-acyl-sn-glycerol-3-phosphate acyltransferase epsilon (Agpat5, Q8CGN6); Phosphatidate cytidylyltransferase 2 (Cds2, Q99L43); Phosphatidate cytidylyltransferase 2 (Cds2, Q6NSU1); CDP-diacylglycerol--glycerol-3-phosphate 3-phosphatidyltransferase, mitochondrial (Pgs1, Q8BHF7); CDP-diacylglycerol--glycerol-3-phosphate 3-phosphatidyltransferase, mitochondrial (Pgs1, Q8R4R7); Phosphatidylglycerophosphatase and protein-tyrosine phosphatase 1 (Ptpmt1, Q66GT5); Phosphatidylglycerophosphatase and protein-tyrosine phosphatase 1 (Ptpmt1, Q9D622); Glycerol-3-phosphate acyltransferase; Cardiolipin synthase

## Genes in the diagram
Gpam, Crls1

## Metabolites
CDP-DG(18:2(9Z,12Z)/22:5(4Z,7Z,10Z,13Z,16Z)); CDP-DG(20:4(5Z,8Z,11Z,14Z)/20:5(5Z,8Z,11Z,14Z,17Z)); Coenzyme A; Cytidine monophosphate; Cytidine triphosphate; Dihydroxyacetone phosphate; Glycerol 3-phosphate; Hydrogen Ion; Linoleoyl-CoA; LysoPA(18:2(9Z,12Z)/0:0); NAD; NADH; Osbondoyl-CoA; PA(18:2(9Z,12Z)/22:5(4Z,7Z,10Z,13Z,16Z)); PG(16:0/16:0); PGP(18:2(9Z,12Z)/22:5(4Z,7Z,10Z,13Z,16Z)); Phosphate; Pyrophosphate; Water

## References
PMID 3027100, PMID 3755721, PMID 3015943, PMID 1721057, PMID 16682971, PMID 16141072